Nucleotide salvage pathway in Lactobacillus iners LactinV 03V1 b
Subsystem of AGORA2 Lactobacillus iners LactinV 03V1 b, a genome-scale metabolic model of Lactobacillus iners LactinV 03V1 b, version 2.01. It holds 4 reactions and 7 genes.
Reactions are grouped by the subsystem they have in other AGORA2 strains.

1. Adenine Phosphoribosyltransferase (ADPT), EC 2.4.2.7, 2.4.2.8
   Adenine + 5-Phospho-alpha-D-ribose 1-diphosphate -> AMP + Diphosphate  (cytoplasm)
   Genes: G6Z82_RS02840 or HMPREF9212_RS06160 or HMPREF9212_RS03925

2. Guanine Phosphoribosyltransferase (GUAPRT), EC 2.4.2.22, 2.4.2.7, 2.4.2.8
   Guanine + 5-Phospho-alpha-D-ribose 1-diphosphate -> GMP + Diphosphate  (cytoplasm)
   Genes: HMPREF9212_RS04100

3. Hypoxanthine Phosphoribosyltransferase (Hypoxanthine) (HXPRT), EC 2.4.2.8
   Hypoxanthine + 5-Phospho-alpha-D-ribose 1-diphosphate -> IMP + Diphosphate  (cytoplasm)
   Genes: HMPREF9212_RS04100

4. uracil phosphoribosyltransferase (UPPRT), EC 2.4.2.9
   5-Phospho-alpha-D-ribose 1-diphosphate + uracil -> Diphosphate + UMP  (cytoplasm)
   Genes: HMPREF9212_RS00690 and (HMPREF9212_RS02215 or upp or HMPREF9212_RS00690)

Genes: G6Z82_RS02840, HMPREF9212_RS06160, HMPREF9212_RS03925, HMPREF9212_RS04100, HMPREF9212_RS00690, HMPREF9212_RS02215, upp